Pathway: beta-Lactam resistance - Lacticaseibacillus rhamnosus LOCK900
KEGG pathway lro01501
Organism: Lacticaseibacillus rhamnosus LOCK900 (Prokaryotes > Bacteria > Bacilli > Lacticaseibacillus)
The steps and any description are KEGG's general ones. This genome's genes are matched to them by orthology.
Class: Human Diseases > Drug resistance: antimicrobial

The beta-lactam antibiotics are the most widely used group of antibiotics, which exert their effect by interfering with the structural crosslinking of peptidoglycans in bacterial cell walls. Over the past decades, a rapid increase in the number of beta-lactam-resistant clinical isolates is observed. Bacterial resistance to beta-lactam antibiotics can be achieved by any of the following strategies: producing inactivating enzymes called beta-lactamases, altering the beta-lactam targets of penicillin-binding proteins (PBPs), reducing transport of beta-lactams into the periplasmic space via changes in porins, and using the mechanisms for exclusion of beta-lactams by way of efflux pumps. Resistance may result from intrinsic properties of organisms, through gene mutations, and through plasmid- and transposon-specified genes.

Interactions and regulation (reference wiring, genes placed by orthology):
* Key: -> activation, -| inhibition, => induced expression, =| repressed expression, --- binding, -+- dissociation, ..> indirect effect, -/- lost interaction, ... state change.
* beta-Lactam antibiotics -| LOCK900_1460 [mrcA]; LOCK900_0739 [pbp1b]; LOCK900_1725 [pbp2A]
* beta-Lactam antibiotics -> LOCK900_0187 [oppA] group (LOCK900_0187 [oppA], LOCK900_0338 [oppA], LOCK900_1190 [oppA], LOCK900_1896 [oppA], LOCK900_2014 [oppA], LOCK900_2789 [oppA], LOCK900_1895 [oppB], LOCK900_2013 [oppB], LOCK900_1894 [oppC], LOCK900_2012 [oppC], LOCK900_1892 [oppD], LOCK900_2011 [oppD], LOCK900_1891 [oppF], LOCK900_2010 [oppF]) (indirect effect)

Genes:
* LOCK900_0187: Oligopeptide ABC transporter, periplasmic oligopeptide-binding protein OppA [K15580]
* LOCK900_0338: Oligopeptide ABC transporter, periplasmic oligopeptide-binding protein OppA [K15580]
* LOCK900_1190: Oligopeptide ABC transporter, periplasmic oligopeptide-binding protein OppA [K15580]
* LOCK900_1896: Oligopeptide ABC transporter, periplasmic oligopeptide-binding protein OppA [K15580]
* LOCK900_2014: Oligopeptide ABC transporter, periplasmic oligopeptide-binding protein OppA [K15580]
* LOCK900_2789: Oligopeptide ABC transporter, periplasmic oligopeptide-binding protein OppA [K15580]
* LOCK900_1895: Oligopeptide transport system permease protein OppB [K15581]
* LOCK900_2013: Oligopeptide transport system permease protein OppB [K15581]
* LOCK900_1894: Oligopeptide transport system permease protein OppC [K15582]
* LOCK900_2012: Oligopeptide transport system permease protein OppC [K15582]
* LOCK900_1892: Oligopeptide transport ATP-binding protein OppD [K15583]
* LOCK900_2011: Oligopeptide transport ATP-binding protein OppD [K15583]
* LOCK900_1891: Oligopeptide transport ATP-binding protein OppF [K10823]
* LOCK900_2010: Oligopeptide transport ATP-binding protein OppF [K10823]
* LOCK900_1460: Multimodular transpeptidase-transglycosylase/Penicillin-binding protein 1A/1B (PBP1) [K05366; EC 2.4.99.28, 3.4.16.4]
* LOCK900_0739: Multimodular transpeptidase-transglycosylase [K03693]
* LOCK900_1725: Multimodular transpeptidase-transglycosylase [K12555; EC 2.4.99.28, 3.4.16.4]
